A KEGG organism pathway
Organism: Azospirillum sp. B510 (Prokaryotes > Bacteria > Alphaproteobacteria > Azospirillum)
Genes are placed on KEGG's reference pathway by orthology. The organism may not use every step.
Only part of this genome's gene assignments is listed here.

Genes:
* hsp90A (AZL_003810): molecular chaperone HtpG [K04079]

The pathway described above: Protein processing in endoplasmic reticulum - Azospirillum sp. B510
KEGG pathway azl04141
Class: Genetic Information Processing > Folding, sorting and degradation
